Glycolysis / Gluconeogenesis in Geobacter bemidjiensis (strain Bem / ATCC BAA-1014 / DSM 16622)
Subsystem of Path2Models BMID000000140854, a genome-scale metabolic model of Geobacter bemidjiensis (strain Bem / ATCC BAA-1014 / DSM 16622). It holds 41 reactions and 78 genes.
The model assigns no subsystems; reactions are grouped by the KEGG pathway of their KEGG reaction, so a group may be only a fragment of its pathway. Arrows are two-way because the pipeline did not curate directions.

1. ethanol:NAD+ oxidoreductase (MNXR648_i), EC 1.1.1.1, 1.1.1.6, 1.1.1.71, 1.1.1.78
   H(+) + NADH(2-) + acetaldehyde ⇌ ethanol + NAD(+)  (intracellular)
   Genes: Gbem_1353

2. Ethanol:NADP+ oxidoreductase (MNXR649_i), EC 1.1.1.1, 1.1.1.184, 1.1.1.191, 1.1.1.2, 1.1.1.21, 1.1.1.215, 1.1.1.263, 1.1.1.265, 1.1.1.283, 1.1.1.71, 1.1.1.72, 1.1.1.79, 1.1.1.91
   H(+) + NADPH + acetaldehyde ⇌ ethanol + NADP(+)  (intracellular)
   Genes: Gbem_1353

3. ethanol:cytochrome c oxidoreductase (MNXR59803_i), EC 1.1.2.8
   2 H(+) + 2 ferrocytochrome c + acetaldehyde ⇌ 2 ferricytochrome c + ethanol  (intracellular)
   Genes: Gbem_1353

4. ethanol:cytochrome c oxidoreductase (MNXR61040_i), EC 1.1.2.7
   2 H(+) + 2 a reduced cytochrome cL + acetaldehyde ⇌ ethanol + 2 Cytochrome cL  (intracellular)
   Genes: Gbem_1353

5. D-glyceraldehyde 3-phosphate:NADP+ oxidoreductase (MNXR6972_i), EC 1.2.1.9
   H2O + NADP(+) + D-glyceraldehyde 3-phosphate ⇌ 2 H(+) + 3-phospho-D-glycerate + NADPH  (intracellular)
   Genes: Gbem_1707 or Gbem_0312 or Gbem_1352 or Gbem_1444 or Gbem_3341 or MetaCyc_GHFR_2388_MONOMER or MetaCyc_GHFR_3857_MONOMER

6. 2-Phospho-D-glycerate 2,3-phosphomutase (MNXR4195_i), EC 5.4.2.1, 5.4.2.4
   3-phospho-D-glycerate ⇌ 2-phospho-D-glycerate  (intracellular)
   Genes: Gbem_1879 or Gbem_3501 or Gbem_3774 or MetaCyc_GHFR_1924_MONOMER or MetaCyc_GHFR_3568_MONOMER or MetaCyc_GHFR_3842_MONOMER

7. 2-phospho-D-glycerate hydro-lyase (phosphoenolpyruvate-forming) (MNXR1898_i), EC 4.2.1.11
   H2O + phosphoenolpyruvate ⇌ 2-phospho-D-glycerate  (intracellular)
   Genes: Gbem_0996 or MetaCyc_GHFR_1019_MONOMER

8. ATP:3-phospho-D-glycerate 1-phosphotransferase (MNXR4189_i), EC 2.7.2.3
   3-phosphonato-D-glyceroyl phosphate(4-) + ADP ⇌ 3-phospho-D-glycerate + ATP  (intracellular)
   Genes: Gbem_2337 or MetaCyc_GHFR_2389_MONOMER

9. D-glyceraldehyde-3-phosphate:ferredoxin oxidoreductase (MNXR8399_i), EC 1.2.7.5, 1.2.7.6
   2 H(+) + 3-phospho-D-glycerate + 2 reduced ferredoxin ⇌ 2 oxidized ferredoxin + H2O + D-glyceraldehyde 3-phosphate  (intracellular)
   Genes: Gbem_0312 or Gbem_1352 or Gbem_1444 or Gbem_3341 or Gbem_1707

10. D-glyceraldehyde-3-phosphate:NAD+ oxidoreductase (phosphorylating) (MNXR2549_i), EC 1.2.1.12, 1.2.1.13, 1.2.1.59
   H(+) + NADH(2-) + 3-phosphonato-D-glyceroyl phosphate(4-) ⇌ D-glyceraldehyde 3-phosphate + NAD(+) + phosphate  (intracellular)
   Genes: Gbem_2336 or Gbem_3789

11. D-glyceraldehyde-3-phosphate aldose-ketose-isomerase (MNXR5115_i), EC 5.3.1.1
   glycerone phosphate ⇌ D-glyceraldehyde 3-phosphate  (intracellular)
   Genes: Gbem_2338 or MetaCyc_GHFR_2390_MONOMER

12. D-glyceraldehyde-3-phosphate:NADP+ oxidoreductase (phosphorylating) (MNXR2550_i), EC 1.2.1.13, 1.2.1.59
   H(+) + 3-phosphonato-D-glyceroyl phosphate(4-) + NADPH ⇌ NADP(+) + D-glyceraldehyde 3-phosphate + phosphate  (intracellular)
   Genes: Gbem_2336 or Gbem_3789 or MetaCyc_GHFR_2388_MONOMER or MetaCyc_GHFR_3857_MONOMER

13. D-fructose-1,6-bisphosphate D-glyceraldehyde-3-phosphate-lyase (glycerone-phosphate-forming) (MNXR2184_i), EC 4.1.2.13
   D-fructofuranose 1,6-bisphosphate(4-) ⇌ D-glyceraldehyde 3-phosphate + glycerone phosphate  (intracellular)

14. enzyme N6-(dihydrolipoyl)lysine:NAD+ oxidoreductase (MNXR60456_i), EC 1.8.1.4
   H(+) + NADH(2-) + Enzyme N6-(lipoyl)lysine ⇌ dihydrolipoylprotein + NAD(+)  (intracellular)
   Genes: Gbem_0706 or Gbem_0704 or Gbem_0705 or Gbem_2896 or Gbem_2897 or Gbem_2898 or Gbem_2899 or Gbem_3084 or Gbem_3085 or Gbem_3086 or Gbem_3087 or Gbem_0459 or Gbem_0460 or Gbem_0461 or Gbem_2250 or Gbem_2251 or Gbem_2257

15. acetyl-CoA:enzyme N6-(dihydrolipoyl)lysine S-acetyltransferase (MNXR15075_i), EC 2.3.1.12
   dihydrolipoylprotein + acetyl-CoA(4-) ⇌ CoA + [Dihydrolipoyllysine-residue acetyltransferase] S-acetyldihydrolipoyllysine  (intracellular)
   Genes: Gbem_0461 or Gbem_2250 or Gbem_0459 or Gbem_0460 or Gbem_0706 or Gbem_2251 or Gbem_2257

16. R03270 (MNXR59470_i), EC 1.2.4.1
   H(+) + [Dihydrolipoyllysine-residue acetyltransferase] S-acetyldihydrolipoyllysine + Thiamine diphosphate ⇌ 2-Hydroxyethyl-ThPP + Enzyme N6-(lipoyl)lysine  (intracellular)
   Genes: Gbem_0459 or Gbem_0460 or Gbem_2251 or Gbem_2257 or Gbem_0461 or Gbem_0706 or Gbem_2250

17. pyruvate:thiamin diphosphate acetaldehydetransferase (decarboxylating) (MNXR59103_i), EC 1.2.4.1, 2.2.1.6, 4.1.1.1
   H(+) + H(+) + pyruvate + Thiamine diphosphate ⇌ CO(2) + 2-Hydroxyethyl-ThPP  (intracellular)
   Genes: Gbem_0459 or Gbem_0460 or Gbem_2251 or Gbem_2257 or Gbem_2745 or Gbem_2746 or Gbem_0461 or Gbem_0706 or Gbem_2250 or MetaCyc_GHFR_290_MONOMER or MetaCyc_GHFR_2303_MONOMER or MetaCyc_GHFR_2310_MONOMER

18. GTP:oxaloacetate carboxy-lyase (adding GTP;phosphoenolpyruvate-forming) (MNXR55831_i), EC 4.1.1.32
   H(+) + oxaloacetate + GTP ⇌ CO(2) + GDP(2-) + phosphoenolpyruvate  (intracellular)
   Genes: Gbem_0734 or Gbem_0226 or Gbem_0733 or MetaCyc_GHFR_228_MONOMER or MetaCyc_GHFR_738_MONOMER or MetaCyc_GHFR_739_MONOMER

19. ITP:oxaloacetate carboxy-lyase (adding ITP; phosphoenolpyruvate-forming) (MNXR57656_i), EC 4.1.1.32, 4.1.1.49
   H(+) + CO(2) + phosphoenolpyruvate + IDP ⇌ ITP(3-) + oxaloacetate  (intracellular)
   Genes: Gbem_0734 or Gbem_0226 or Gbem_0733

20. ATP:oxaloacetate carboxy-lyase (transphosphorylating;phosphoenolpyruvate-forming) (MNXR4383_i), EC 4.1.1.49
   CO(2) + ADP + phosphoenolpyruvate ⇌ ATP + oxaloacetate  (intracellular)
   Genes: Gbem_0733 or Gbem_0226 or Gbem_0734 or MetaCyc_GHFR_228_MONOMER or MetaCyc_GHFR_738_MONOMER or MetaCyc_GHFR_739_MONOMER

21. pyruvate:ferredoxin 2-oxidoreductase (CoA-acetylating) (MNXR56605_i), EC 1.2.7.-, 1.2.7.1
   H(+) + CO(2) + reduced ferredoxin + acetyl-CoA(4-) ⇌ CoA + oxidized ferredoxin + pyruvate  (intracellular)
   Genes: Gbem_0459 or Gbem_0460 or Gbem_0461 or Gbem_0706 or Gbem_2250 or Gbem_2251 or Gbem_2257 or Gbem_2499 or Gbem_0209 or Gbem_4034 or MetaCyc_GHFR_210_MONOMER or MetaCyc_GHFR_4102_MONOMER

22. ATP:pyruvate 2-O-phosphotransferase (MNXR4545_i), EC 2.7.1.40
   pyruvate + ATP ⇌ H(+) + ADP + phosphoenolpyruvate  (intracellular)
   Genes: Gbem_1182 or Gbem_1654 or MetaCyc_GHFR_1208_MONOMER

23. (S)-Lactate:NAD+ oxidoreductase (MNXR3215_i), EC 1.1.1.27
   H(+) + NADH(2-) + pyruvate ⇌ (S)-lactate + NAD(+)  (intracellular)
   Genes: MetaCyc_GHFR_2954_MONOMER

24. ATP:D-fructose-6-phosphate 1-phosphotransferase (MNXR39694_i), EC 2.7.1.11
   H(+) + D-fructofuranose 1,6-bisphosphate(4-) + ADP ⇌ ATP + beta-D-fructofuranose 6-phosphate(2-)  (intracellular)
   Genes: Gbem_2448 or Gbem_2820 or Gbem_3014 or Gbem_3234 or Gbem_2410 or MetaCyc_GHFR_2500_MONOMER or MetaCyc_GHFR_2875_MONOMER or MetaCyc_GHFR_3074_MONOMER or MetaCyc_GHFR_3294_MONOMER

25. D-Fructose-1,6-bisphosphate 1-phosphohydrolase (MNXR39683_i), EC 3.1.3.11
   H2O + D-fructofuranose 1,6-bisphosphate(4-) ⇌ beta-D-fructofuranose 6-phosphate(2-) + phosphate  (intracellular)
   Genes: Gbem_2410 or Gbem_2448 or Gbem_2820 or Gbem_3014 or Gbem_3234 or MetaCyc_GHFR_2463_MONOMER

26. alpha-D-Glucose 6-phosphate ketol-isomerase (MNXR35757_i), EC 5.3.1.9
   beta-D-fructofuranose 6-phosphate(2-) ⇌ alpha-D-glucose 6-phosphate(2-)  (intracellular)
   Genes: Gbem_3417 or MetaCyc_GHFR_3480_MONOMER

27. alpha-D-Glucose 6-phosphate ketol-isomerase (MNXR6501_i), EC 5.1.3.15, 5.3.1.9
   alpha-D-glucose 6-phosphate(2-) ⇌ beta-D-glucose 6-phosphate(2-)  (intracellular)
   Genes: Gbem_3417

28. D-glucose-6-phosphate aldose-ketose-isomerase (MNXR31472_i), EC 5.3.1.9
   beta-D-fructofuranose 6-phosphate(2-) ⇌ beta-D-glucose 6-phosphate(2-)  (intracellular)
   Genes: Gbem_3417 or MetaCyc_GHFR_3480_MONOMER

29. ATP:beta-D-glucose 6-phosphotransferase (MNXR5673_i), EC 2.7.1.1, 2.7.1.2
   H(+) + beta-D-glucose 6-phosphate(2-) + ADP ⇌ beta-D-glucose + ATP  (intracellular)
   Genes: Gbem_1326 or Gbem_2002 or MetaCyc_GHFR_2049_MONOMER

30. Polyphosphate:D-glucose 6-phosphotransferase (MNXR14975_i), EC 2.7.1.63
   beta-D-glucose + an oligophosphate ⇌ an oligophosphate + beta-D-glucose 6-phosphate(2-)  (intracellular)
   Genes: Gbem_1326 or Gbem_2002

31. Polyphosphate:D-glucose 6-phosphotransferase (MNXR14977_i), EC 2.7.1.63
   an oligophosphate + alpha-D-glucose ⇌ an oligophosphate + alpha-D-glucose 6-phosphate(2-)  (intracellular)
   Genes: Gbem_1326 or Gbem_2002

32. ATP:alpha-D-glucose 6-phosphotransferase (MNXR14890_i), EC 2.7.1.1, 2.7.1.2
   H(+) + alpha-D-glucose 6-phosphate(2-) + ADP ⇌ ATP + alpha-D-glucose  (intracellular)
   Genes: Gbem_1326 or Gbem_2002

33. alpha-D-Glucose 6-phosphate phosphohydrolase (MNXR14892_i), EC 3.1.3.9
   H2O + alpha-D-glucose 6-phosphate(2-) ⇌ phosphate + alpha-D-glucose  (intracellular)
   Genes: Gbem_1326 or Gbem_2002

34. ADP:D-glucose 6-phosphotransferase (MNXR18584_i), EC 2.7.1.147
   H(+) + AMP + alpha-D-glucose 6-phosphate(2-) ⇌ ADP + alpha-D-glucose  (intracellular)
   Genes: Gbem_1326 or Gbem_2002

35. D-glucose 1-epimerase (MNXR6549_i), EC 5.1.3.3
   beta-D-glucose ⇌ alpha-D-glucose  (intracellular)

36. alpha-D-Glucose 1-phosphate 1,6-phosphomutase (MNXR34277_i), EC 5.4.2.10, 5.4.2.2, 5.4.2.5, 5.4.2.6, 5.4.2.8
   alpha-D-glucose 6-phosphate(2-) ⇌ alpha-D-glucose 1-phosphate(2-)  (intracellular)
   Genes: MetaCyc_GHFR_1610_MONOMER or MetaCyc_GHFR_4030_MONOMER

37. ADP:D-glucose 6-phosphotransferase (MNXR18585_i), EC 2.7.1.147
   H(+) + AMP + beta-D-glucose 6-phosphate(2-) ⇌ beta-D-glucose + ADP  (intracellular)
   Genes: Gbem_1326 or Gbem_2002

38. ADP:D-fructose-6-phosphate 1-phosphotransferase (MNXR39702_i), EC 2.7.1.146
   H(+) + AMP + D-fructofuranose 1,6-bisphosphate(4-) ⇌ ADP + beta-D-fructofuranose 6-phosphate(2-)  (intracellular)
   Genes: Gbem_2410 or Gbem_2448 or Gbem_2820 or Gbem_3014 or Gbem_3234

39. 3-phospho-D-glycerate 1,2-phosphomutase (MNXR1775_i), EC 5.4.2.1, 5.4.2.4
   H(+) + 2,3-bisphosphonato-D-glycerate(5-) ⇌ 3-phosphonato-D-glyceroyl phosphate(4-)  (intracellular)
   Genes: MetaCyc_GHFR_3842_MONOMER

40. Acetate:CoA ligase (AMP-forming) (MNXR453_i), EC 6.2.1.1
   diphosphate(3-) + AMP + acetyl-CoA(4-) ⇌ CoA + acetate + ATP  (intracellular)
   Genes: MetaCyc_GHFR_544_MONOMER

41. Acetate:CoA ligase (ADP-forming) (MNXR9724_i), EC 6.2.1.13
   CoA + acetate + ATP ⇌ acetyl-CoA(4-) + ADP + phosphate  (intracellular)
   Genes: MetaCyc_GHFR_1453_MONOMER